De Novo Triacylglycerol Biosynthesis TG(20:0/17:0/i-15:0) (SMP0105472, PW106513)

Organism: Rattus norvegicus
Category: Metabolite Pathway / Metabolic

Reactions
1. NADH + Dihydroxyacetone phosphate + Hydrogen Ion => NAD + Glycerol 3-phosphate; catalysed by Glycerol-3-phosphate dehydrogenase [NAD(+)], cytoplasmic (Gpd1l)
2. Eicosanoyl-CoA + Glycerol 3-phosphate => Coenzyme A + LPA(20:0/0:0); catalysed by Glycerol-3-phosphate acyltransferase 2, mitochondrial (Gpat2)
3. Transport: LPA(20:0/0:0) [Mitochondrial Outer Membrane] => LPA(20:0/0:0) [Endoplasmic Reticulum Membrane]
4. LPA(20:0/0:0) + Heptadecanoyl-CoA => Coenzyme A + PA(20:0/17:0); catalysed by 1-acylglycerol-3-phosphate O-acyltransferase 1
5. PA(20:0/17:0) + Water => DG(20:0/17:0/0:0) + Phosphate; catalysed by Lipin 2
6. DG(20:0/17:0/0:0) + Isopentadecanoyl-CoA => Coenzyme A + TG(20:0/17:0/i-15:0); catalysed by Diacylglycerol O-acyltransferase (Dgat1)

Linked pathways
Glycolysis via Dihydroxyacetone phosphate

Proteins
Glycerol-3-phosphate dehydrogenase [NAD(+)] (Gpd1l, D3ZAP9); Glycerol-3-phosphate acyltransferase 2, mitochondrial (Gpat2, D3ZI76); 1-acylglycerol-3-phosphate O-acyltransferase 1; Lipin 2; Diacylglycerol O-acyltransferase 1 (Dgat1, Q9ERM3)

Metabolites
Coenzyme A; DG(20:0/17:0/0:0); Dihydroxyacetone phosphate; Eicosanoyl-CoA; Glycerol 3-phosphate; Heptadecanoyl-CoA; Hydrogen Ion; Isopentadecanoyl-CoA; LPA(20:0/0:0); NAD; NADH; PA(20:0/17:0); Phosphate; TG(20:0/17:0/i-15:0); Water

Summary
A triglyceride (TG, triacylglycerol, TAG, or triacylglyceride) is an ester derived from glycerol and three fatty acids. Triglycerides are the main constituents of body fat in humans and other animals, as well as vegetable fat. They are also present in the blood to enable the bidirectional transference of adipose fat and blood glucose from the liver, and are a major component of human skin oils (Wikipedia). De novo biosynthesis of triglycerides is also known as the phosphatidic acid pathway, and it is mainly associated with the liver and adipose tissue. All membrane-localized enzymes are coloured dark green in the image. First, dihydroxyacetone phosphate (or glycerone phosphate) from glycolysis is used by the cytosolic enzyme glycerol-3-phosphate dehydrogenase [NAD(+)] to synthesize sn-glycerol 3-phosphate. Second, the mitochondrial outer membrane enzyme glycerol-3-phosphate acyltransferase esterifies an acyl-group to the sn-1 position of sn-glycerol 3-phosphate to form 1-acyl-sn-glycerol 3-phosphate (lysophosphatidic acid or LPA). The next three steps are localized to the endoplasmic reticulum membrane. The enzyme 1-acyl-sn-glycerol-3-phosphate acyltransferase converts LPA into phosphatidic acid (1,2-diacyl-sn-glycerol 3-phosphate) by esterifying an acyl-group to the sn-2 position of the glycerol backbone. Next, magnesium-dependent phosphatidate phosphatase catalyzes the conversion of phosphatidic acid into diacylglycerol. Last, the enzyme diacylglycerol O-acyltransferase synthesizes triacylglycerol from diacylglycerol and a fatty acyl-CoA.

References
PMID 15057822, PMID 22673903